Transport [c, lp] in Saccharomyces cerevisiae S288C
Subsystem of Model Exported from COBRA Toolbox (hongzhonglu/yeast_GEM_multi_omics_analysis), a genome-scale metabolic model of Saccharomyces cerevisiae S288C. It holds 34 reactions.

reaction | equation | compartment | EC | gene rule | PMID
r_1759: ergosterol transport | ergosterol (s_0666) ⇌ ergosterol (s_0669) | cytoplasm | - | - | -
r_1827: H+ diffusion | H+ (s_0794) ⇌ H+ (s_0798) | cytoplasm | - | - | -
r_2125: coenzyme A: cytoplasm to LP | coenzyme A (s_0529) ⇌ coenzyme A (s_0531) | cytoplasm | - | - | -
r_3571: hexadecanoate (n-C16:0) transport, cytoplasm-lipid particle | palmitate (s_1286) ⇌ palmitate (s_2846) | cytoplasm | - | - | -
r_3572: hexadecenoate (n-C16:1) transport, cytoplasm-lipid particle | palmitoleate (s_1293) ⇌ palmitoleate (s_2848) | cytoplasm | - | - | -
r_3573: octadecanoate (n-C18:0) transport, cytoplasm-lipid particle | stearate (s_1449) ⇌ stearate (s_2850) | cytoplasm | - | - | -
r_3574: octadecenoate (n-C18:1) transport, cytoplasm-lipid particle | oleate (s_1260) ⇌ oleate (s_2852) | cytoplasm | - | - | -
r_3575: lauroyl-CoA transport, cytoplasm-lipid particle | lauroyl-CoA (s_1073) ⇌ lauroyl-CoA (s_2843) | cytoplasm | - | - | -
r_3576: myristoyl-CoA transport, cytoplasm-lipid particle | myristoyl-CoA (s_1176) ⇌ myristoyl-CoA (s_2845) | cytoplasm | - | - | -
r_3577: palmitoyl-CoA transport, cytoplasm-lipid particle | palmitoyl-CoA (s_1302) ⇌ palmitoyl-CoA (s_2847) | cytoplasm | - | - | -
r_3578: palmitoleoyl-CoA transport, cytoplasm-lipid particle | palmitoleoyl-CoA(4-) (s_2877) ⇌ palmitoleoyl-CoA(4-) (s_2849) | cytoplasm | - | - | -
r_3579: stearoyl-CoA transport, cytoplasm-lipid particle | stearoyl-CoA (s_1454) ⇌ stearoyl-CoA (s_2851) | cytoplasm | - | - | -
r_3580: oleoyl-CoA transport, cytoplasm-lipid particle | oleoyl-CoA (s_1262) ⇌ oleoyl-CoA (s_2853) | cytoplasm | - | - | -
r_3581: glycerol 3-phosphate transport, cytoplasm-lipid particle | glycerol 3-phosphate (s_0767) ⇌ glycerol 3-phosphate (s_0769) | cytoplasm | - | - | -
r_3582: dihydroxyacetone phosphate transport, cytoplasm-lipid particle | dihydroxyacetone phosphate (s_0629) ⇌ dihydroxyacetone phosphate (s_0631) | cytoplasm | - | - | -
r_3583: NADPH transport, cytoplasm-lipid particle | NADPH (s_1212) ⇌ NADPH (s_2952) | cytoplasm | - | - | -
r_3584: NADP(+) transport, cytoplasm-lipid particle | NADP(+) (s_1207) ⇌ NADP(+) (s_2953) | cytoplasm | - | - | -
r_3585: ATP transport, cytoplasm-lipid particle | ATP (s_0434) ⇌ ATP (s_2840) | cytoplasm | - | - | -
r_3586: AMP transport, cytoplasm-lipid particle | AMP (s_0423) ⇌ AMP (s_2842) | cytoplasm | - | - | -
r_3587: diphosphate transport, cytoplasm-lipid particle | diphosphate (s_0633) ⇌ diphosphate (s_0635) | cytoplasm | - | - | -
r_3588: diglyceride (1-16:0, 2-16:1) transport, cytoplasm-lipid particle | diglyceride (1-16:0, 2-16:1) (s_3497) ⇌ diglyceride (1-16:0, 2-16:1) (s_3043) | cytoplasm | - | - | -
r_3589: diglyceride (1-16:1, 2-16:1) transport, cytoplasm-lipid particle | diglyceride (1-16:1, 2-16:1) (s_3500) ⇌ diglyceride (1-16:1, 2-16:1) (s_3047) | cytoplasm | - | - | -
r_3590: diglyceride (1-18:0, 2-16:1) transport, cytoplasm-lipid particle | diglyceride (1-18:0, 2-16:1) (s_3502) ⇌ diglyceride (1-18:0, 2-16:1) (s_3051) | cytoplasm | - | - | -
r_3591: diglyceride (1-18:1, 2-16:1) transport, cytoplasm-lipid particle | diglyceride (1-18:1, 2-16:1) (s_3504) ⇌ diglyceride (1-18:1, 2-16:1) (s_3055) | cytoplasm | - | - | -
r_3592: diglyceride (1-16:0, 2-18:1) transport, cytoplasm-lipid particle | diglyceride (1-16:0, 2-18:1) (s_3506) ⇌ diglyceride (1-16:0, 2-18:1) (s_3045) | cytoplasm | - | - | -
r_3593: diglyceride (1-16:1, 2-18:1) transport, cytoplasm-lipid particle | diglyceride (1-16:1, 2-18:1) (s_3508) ⇌ diglyceride (1-16:1, 2-18:1) (s_3049) | cytoplasm | - | - | -
r_3594: diglyceride (1-18:0, 2-18:1) transport, cytoplasm-lipid particle | diglyceride (1-18:0, 2-18:1) (s_3510) ⇌ diglyceride (1-18:0, 2-18:1) (s_3053) | cytoplasm | - | - | -
r_3595: diglyceride (1-18:1, 2-18:1) transport, cytoplasm-lipid particle | diglyceride (1-18:1, 2-18:1) (s_3512) ⇌ diglyceride (1-18:1, 2-18:1) (s_3057) | cytoplasm | - | - | -
r_3596: H2O transport, cytoplasm-lipid particle | H2O (s_0803) ⇌ H2O (s_3657) | cytoplasm | - | - | -
r_3597: glycerol transport, lipid particle-cytoplasm | glycerol (s_3684) ⇌ glycerol (s_0765) | cytoplasm | - | - | -
r_3598: docosanoyl-CoA transport, lipid particle-cytoplasm | docosanoyl-CoA (s_2872) ⇌ docosanoyl-CoA (s_2880) | cytoplasm | - | - | -
r_3599: tetracosanoyl-CoA transport, lipid particle-cytoplasm | tetracosanoyl-CoA (s_2874) ⇌ tetracosanoyl-CoA (s_1479) | cytoplasm | - | - | -
r_3600: hexacosanoyl-CoA transport, lipid particle-cytoplasm | hexacosanoyl-CoA (s_2876) ⇌ hexacosanoyl-CoA (s_0816) | cytoplasm | - | - | -
r_4604: farnesyl diphosphate transport | farnesyl diphosphate (s_0190) ⇌ farnesyl diphosphate (s_0692) | cytoplasm | - | - | -